One subsystem of Sulfurospirillum_0 (cgj-tang/MAMBO_MCMC_run), a genome-scale metabolic model of Sulfurospirillum deleyianum DSM 6946: 3 reactions and 1 gene.
The model file names no subsystems; reactions are grouped by the subsystem or pathway that their identifiers have in BiGG, VMH, KEGG or MetaCyc, so a group may be only a fragment of its pathway.

reaction | equation | compartment | EC | gene rule | PMID
4-hydroxy-5-phenyltetrahydro-1,3-oxazin-2-one:NAD+ oxidoreductase | NAD + 4-Hydroxy-5-phenyltetrahydro-1,3-oxazin-2-one ⇌ NADH + H+ + 5-Phenyl-1,3-oxazinane-2,4-dione | cytosol_0 | 1.1.1.1 | fig|525898.7.peg.576 | -
alcophosphamide:NAD+ oxidoreductase | NADH + H+ + Aldophosphamide ⇌ NAD + Alcophosphamide | cytosol_0 | 1.1.1.1 | fig|525898.7.peg.576 | -
2-phenyl-1,3-propanediol monocarbamate:NAD+ oxidoreductase | NAD + 2-Phenyl-1,3-propanediol monocarbamate ⇌ NADH + H+ + 3-Carbamoyl-2-phenylpropionaldehyde | cytosol_0 | 1.1.1.1 | fig|525898.7.peg.576 | -

Subsystem: Drug metabolism - cytochrome P450